modelSCE_Insulin (edkerk/pcSecYeastSpecies): Transport (part 25 of 50)
Organism: Saccharomyces cerevisiae S288C
9744 reactions and 290 genes.
The model file names no subsystems; reactions are grouped by the subsystem or pathway that their identifiers have in BiGG, VMH, KEGG or MetaCyc, so a group may be only a fragment of its pathway.

reaction | equation | compartment | EC | gene rule | PMID
YGR020C_ERADL_sec_Sbh1p_Sss1p_Ssh1p_Cdc48p_Ubx2p_Ufd1p_Npl4p_complex: YGR020C_Survaliancecplx formation of misfoled protein_Yos9p_Hrd1p_Hrd3p | 8 Ubiquitin_for_Transfer [cytoplasm] + YGR020C_misf_G5 [endoplasmic reticulum] -> 8 Ubiquitin [cytoplasm] + YGR020C_misf_G6 [cytoplasm] | several | - | - | -
YGR020C_COPII_ERGL_sec_Sec13p_Sec31p_Sec16p_Sed4p_Sec5p_Sec17p_complex: YGR020C_COPII_common_ERGLA_Sec12p_Sar1p_Sec23p_Sec24p_Erv29p COPII formation | YGR020C_COP_coated [endoplasmic reticulum] -> YGR020C_COP_coated [cytoplasm] | several | - | - | -
YGR020C_COPII_ERGL_sec_Ypt1p_Uso1p_bug1p_Bet3p_Bet5p_Trs20p_Trs23p_Trs31p_Trs33p_complex: YGR020C_COPII_common_ERGLA_Ypt1p_Uso1p_bug1p_Bet3p_Bet5p_Trs20p_Trs23p_Trs31p_Trs33p COPII fusion | H2O [cytoplasm] + GTP [cytoplasm] + YGR020C_COP_coated [cytoplasm] -> H+ [cytoplasm] + phosphate [cytoplasm] + GDP [cytoplasm] + YGR020C [Golgi] | several | - | - | -
YGR020C_CPYI_sec_Gga1p_Gga2p_Arf1p_Apl4p_Apl2p_Apm1p_Aps1p_Chc1p_Clc1p_Pep12p_Vps45p_Vps5p_Swa2p_complex: YGR020C mature CPYI Gga1p Gga2p Arf1p Apl4p Apl2p Apm1p Aps1p Chc1p Clc1p Pep12p Vps45p Vps5p Swa2p | 4 H2O [cytoplasm] + 4 GTP [cytoplasm] + YGR020C_mature [Golgi] -> 4 H+ [cytoplasm] + 4 phosphate [cytoplasm] + 4 GDP [cytoplasm] + YGR020C_mature_CPY_G1 [vacuole] | several | - | - | -
YGR020C_CPYII_sec_Vps4p_Vps27p_Apl6p_Aps3p_Apm3p_Apl5p_Vam3p_complex: YGR020C mature CPYII Vps4p Vps27p Apl6p Aps3p Apm3p Apl5p Vam3p | H2O [cytoplasm] + ATP [cytoplasm] + YGR020C_mature_CPY_G1 [vacuole] -> H+ [cytoplasm] + phosphate [cytoplasm] + ADP [cytoplasm] + YGR020C_folding [vacuole] | several | - | - | -
YGR032W_Post_translation_PSTA_sec_BIP_NEFS_complex | 47 H2O [cytoplasm] + 47 ATP [cytoplasm] + YGR032W_translocate_3 [cytoplasm] -> 47 H+ [cytoplasm] + 47 phosphate [cytoplasm] + 47 ADP [cytoplasm] + YGR032W [endoplasmic reticulum] | several | - | - | -
YGR032W_ERADL_sec_Sbh1p_Sss1p_Ssh1p_Cdc48p_Ubx2p_Ufd1p_Npl4p_complex: YGR032W_Survaliancecplx formation of misfoled protein_Yos9p_Hrd1p_Hrd3p | 8 Ubiquitin_for_Transfer [cytoplasm] + YGR032W_misf_G5 [endoplasmic reticulum] -> 8 Ubiquitin [cytoplasm] + YGR032W_misf_G6 [cytoplasm] | several | - | - | -
YGR032W_COPII_ERGL_sec_Sec13p_Sec31p_Sec16p_Sed4p_Sec5p_Sec17p_complex: YGR032W_COPII_common_ERGLA_Sec12p_Sar1p_Sec23p_Sec24p_Erv29p COPII formation | YGR032W_COP_coated [endoplasmic reticulum] -> YGR032W_COP_coated [cytoplasm] | several | - | - | -
YGR032W_COPII_ERGL_sec_Ypt1p_Uso1p_bug1p_Bet3p_Bet5p_Trs20p_Trs23p_Trs31p_Trs33p_complex: YGR032W_COPII_common_ERGLA_Ypt1p_Uso1p_bug1p_Bet3p_Bet5p_Trs20p_Trs23p_Trs31p_Trs33p COPII fusion | H2O [cytoplasm] + GTP [cytoplasm] + YGR032W_COP_coated [cytoplasm] -> H+ [cytoplasm] + phosphate [cytoplasm] + GDP [cytoplasm] + YGR032W [Golgi] | several | - | - | -
YGR032W_LDSV_sec_Arf1p_Sec3p_Sec5p_Sec6p_Sec8p_Sec10p_Sec15p_Exo70p_Exo84p_Sec4p_Chc1p_Clc1p_complex: YGR032W mature LDSV Arf1p Sec3p Sec5p Sec6p Sec8p Sec10p Sec15p Exo70p Exo84p Sec4p Chc1p Clc1p | H2O [cytoplasm] + GTP [cytoplasm] + YGR032W_mature [Golgi] -> H+ [cytoplasm] + phosphate [cytoplasm] + GDP [cytoplasm] + YGR032W_folding [cell envelope] | several | - | - | -
r_0005_1_complex_formation | YGR032W_folding [cell envelope] -> r_0005_1_complex [cytoplasm] | several | - | - | -
YGR036C_Post_translation_PSTA_sec_BIP_NEFS_complex | 6 H2O [cytoplasm] + 6 ATP [cytoplasm] + YGR036C_translocate_3 [cytoplasm] -> 6 H+ [cytoplasm] + 6 phosphate [cytoplasm] + 6 ADP [cytoplasm] + YGR036C [endoplasmic reticulum] | several | - | - | -
YGR036C_ERADM_sec_Sbh1p_Sss1p_Ssh1p_Cdc48p_Ubx2p_Ufd1p_Npl4p_complex | 8 Ubiquitin_for_Transfer [cytoplasm] + YGR036C_misf_G5 [endoplasmic reticulum] -> 8 Ubiquitin [cytoplasm] + YGR036C_misf_G6 [cytoplasm] | several | - | - | -
YGR036C_COPII_ERGL_sec_Sec13p_Sec31p_Sec16p_Sed4p_Sec5p_Sec17p_complex: YGR036C_COPII_common_ERGLA_Sec12p_Sar1p_Sec23p_Sec24p_Erv29p COPII formation | YGR036C_COP_coated [endoplasmic reticulum] -> YGR036C_COP_coated [cytoplasm] | several | - | - | -
YGR036C_COPII_ERGL_sec_Ypt1p_Uso1p_bug1p_Bet3p_Bet5p_Trs20p_Trs23p_Trs31p_Trs33p_complex: YGR036C_COPII_common_ERGLA_Ypt1p_Uso1p_bug1p_Bet3p_Bet5p_Trs20p_Trs23p_Trs31p_Trs33p COPII fusion | H2O [cytoplasm] + GTP [cytoplasm] + YGR036C_COP_coated [cytoplasm] -> H+ [cytoplasm] + phosphate [cytoplasm] + GDP [cytoplasm] + YGR036C [Golgi] | several | - | - | -
YGR036C_GLER_COPI_formation_sec_Arf1p_Gea1p_Gea2p_Rer1p_Erd2p_Cop1p_Sec26p_Sec27p_Sec21p_Ret2p_Sec28p_Ret3p_complex: YGR036C mature GLER COPI formation Arf1p Gea1p Gea2p Rer1p Erd2p Cop1p Sec26p Sec27p Sec21p Ret2p Sec28p Ret3p | 2 H2O [cytoplasm] + 2 GTP [cytoplasm] + YGR036C_mature [Golgi] -> 2 H+ [cytoplasm] + 2 phosphate [cytoplasm] + 2 GDP [cytoplasm] + YGR036C_mature_COPI_G1 [cytoplasm] | several | - | - | -
YGR036C_GLER_COPI_uncoating_and_fission_sec_Rer1p_Ret2p_Cop1p_Sec27p_Sec21p_Bet1p_complex: YGR036C mature GLER COPI uncoating and fission Rer1p Ret2p Cop1p Sec27p Sec21p Bet1p | YGR036C_mature_COPI_G1 [cytoplasm] -> YGR036C_mature [endoplasmic reticulum] | several | - | - | -
YGR036C_GLER3_Final_demand: YGR036C_mature_GLER3_final demand | YGR036C_mature [endoplasmic reticulum] -> YGR036C_folding [endoplasmic reticulum membrane] | several | - | - | -
r_4250_fwd_complex_formation | YGR036C_folding [endoplasmic reticulum membrane] -> r_4250_fwd_complex [cytoplasm] | several | - | - | -
r_4250_rvs_complex_formation | YGR036C_folding [endoplasmic reticulum membrane] -> r_4250_rvs_complex [cytoplasm] | several | - | - | -
r_4691_complex_formation | YGR036C_folding [endoplasmic reticulum membrane] -> r_4691_complex [cytoplasm] | several | - | - | -
YGR043C_importing_n: Importing YGR043C into n | YGR043C_peptide [cytoplasm] -> YGR043C_peptide [nucleus] | several | - | - | -
YGR043C_subunit_export_n: export YGR043C subunit from n | YGR043C_subunit [nucleus] -> YGR043C_subunit [cytoplasm] | several | - | - | -
YGR046W_importing_m: Importing YGR046W into m | YGR046W_peptide [cytoplasm] -> YGR046W_peptide [mitochondrion] | several | - | - | -
YGR046W_subunit_export_m: export YGR046W subunit from m | YGR046W_subunit [mitochondrion] -> YGR046W_subunit [cytoplasm] | several | - | - | -
YGR055W_Post_translation_PSTA_sec_BIP_NEFS_complex | 14 H2O [cytoplasm] + 14 ATP [cytoplasm] + YGR055W_translocate_3 [cytoplasm] -> 14 H+ [cytoplasm] + 14 phosphate [cytoplasm] + 14 ADP [cytoplasm] + YGR055W [endoplasmic reticulum] | several | - | - | -
YGR055W_ERADL_sec_Sbh1p_Sss1p_Ssh1p_Cdc48p_Ubx2p_Ufd1p_Npl4p_complex: YGR055W_Survaliancecplx formation of misfoled protein_Yos9p_Hrd1p_Hrd3p | 8 Ubiquitin_for_Transfer [cytoplasm] + YGR055W_misf_G5 [endoplasmic reticulum] -> 8 Ubiquitin [cytoplasm] + YGR055W_misf_G6 [cytoplasm] | several | - | - | -
YGR055W_COPII_ERGL_sec_Sec13p_Sec31p_Sec16p_Sed4p_Sec5p_Sec17p_complex: YGR055W_COPII_common_ERGLA_Sec12p_Sar1p_Sec23p_Sec24p_Erv29p COPII formation | YGR055W_COP_coated [endoplasmic reticulum] -> YGR055W_COP_coated [cytoplasm] | several | - | - | -
YGR055W_COPII_ERGL_sec_Ypt1p_Uso1p_bug1p_Bet3p_Bet5p_Trs20p_Trs23p_Trs31p_Trs33p_complex: YGR055W_COPII_common_ERGLA_Ypt1p_Uso1p_bug1p_Bet3p_Bet5p_Trs20p_Trs23p_Trs31p_Trs33p COPII fusion | H2O [cytoplasm] + GTP [cytoplasm] + YGR055W_COP_coated [cytoplasm] -> H+ [cytoplasm] + phosphate [cytoplasm] + GDP [cytoplasm] + YGR055W [Golgi] | several | - | - | -
YGR055W_LDSV_sec_Arf1p_Sec3p_Sec5p_Sec6p_Sec8p_Sec10p_Sec15p_Exo70p_Exo84p_Sec4p_Chc1p_Clc1p_complex: YGR055W mature LDSV Arf1p Sec3p Sec5p Sec6p Sec8p Sec10p Sec15p Exo70p Exo84p Sec4p Chc1p Clc1p | H2O [cytoplasm] + GTP [cytoplasm] + YGR055W_mature [Golgi] -> H+ [cytoplasm] + phosphate [cytoplasm] + GDP [cytoplasm] + YGR055W_folding [cell envelope] | several | - | - | -
r_1214_5_fwd_complex_formation | YGR055W_folding [cell envelope] -> r_1214_5_fwd_complex [cytoplasm] | several | - | - | -
r_1214_5_rvs_complex_formation | YGR055W_folding [cell envelope] -> r_1214_5_rvs_complex [cytoplasm] | several | - | - | -
YGR060W_co_translation_TC_sec_SPC_complex: YGR060W Signal peptidase | H2O [cytoplasm] + YGR060W_translocate_3 [cytoplasm] -> YGR060W [endoplasmic reticulum] + YGR060W_sp [endoplasmic reticulum] | several | - | - | -
YGR060W_export_sp_to_c: YGR060W_export sp to cytosol | YGR060W_sp [endoplasmic reticulum] -> YGR060W_sp [cytoplasm] | several | - | - | -
YGR060W_ERADL_sec_Sbh1p_Sss1p_Ssh1p_Cdc48p_Ubx2p_Ufd1p_Npl4p_complex: YGR060W_Survaliancecplx formation of misfoled protein_Yos9p_Hrd1p_Hrd3p | 8 Ubiquitin_for_Transfer [cytoplasm] + YGR060W_misf_G5 [endoplasmic reticulum] -> 8 Ubiquitin [cytoplasm] + YGR060W_misf_G6 [cytoplasm] | several | - | - | -
YGR060W_COPII_ERGL_sec_Sec13p_Sec31p_Sec16p_Sed4p_Sec5p_Sec17p_complex: YGR060W_COPII_common_ERGLA_Sec12p_Sar1p_Sec23p_Sec24p_Erv29p COPII formation | YGR060W_COP_coated [endoplasmic reticulum] -> YGR060W_COP_coated [cytoplasm] | several | - | - | -
YGR060W_COPII_ERGL_sec_Ypt1p_Uso1p_bug1p_Bet3p_Bet5p_Trs20p_Trs23p_Trs31p_Trs33p_complex: YGR060W_COPII_common_ERGLA_Ypt1p_Uso1p_bug1p_Bet3p_Bet5p_Trs20p_Trs23p_Trs31p_Trs33p COPII fusion | H2O [cytoplasm] + GTP [cytoplasm] + YGR060W_COP_coated [cytoplasm] -> H+ [cytoplasm] + phosphate [cytoplasm] + GDP [cytoplasm] + YGR060W [Golgi] | several | - | - | -
YGR060W_LDSV_sec_Arf1p_Sec3p_Sec5p_Sec6p_Sec8p_Sec10p_Sec15p_Exo70p_Exo84p_Sec4p_Chc1p_Clc1p_complex: YGR060W mature LDSV Arf1p Sec3p Sec5p Sec6p Sec8p Sec10p Sec15p Exo70p Exo84p Sec4p Chc1p Clc1p | H2O [cytoplasm] + GTP [cytoplasm] + YGR060W_mature [Golgi] -> H+ [cytoplasm] + phosphate [cytoplasm] + GDP [cytoplasm] + YGR060W_folding [cell envelope] | several | - | - | -
r_0238_complex_formation | YGR060W_folding [cell envelope] -> r_0238_complex [cytoplasm] | several | - | - | -
r_0239_complex_formation | YGR060W_folding [cell envelope] -> r_0239_complex [cytoplasm] | several | - | - | -
r_0240_complex_formation | YGR060W_folding [cell envelope] -> r_0240_complex [cytoplasm] | several | - | - | -
r_0241_complex_formation | YGR060W_folding [cell envelope] -> r_0241_complex [cytoplasm] | several | - | - | -
YGR062C_importing_m: Importing YGR062C into m | YGR062C_peptide [cytoplasm] -> YGR062C_peptide [mitochondrion] | several | - | - | -
YGR062C_subunit_export_m: export YGR062C subunit from m | YGR062C_subunit [mitochondrion] -> YGR062C_subunit [cytoplasm] | several | - | - | -
YGR065C_Post_translation_PSTA_sec_BIP_NEFS_complex | 15 H2O [cytoplasm] + 15 ATP [cytoplasm] + YGR065C_translocate_3 [cytoplasm] -> 15 H+ [cytoplasm] + 15 phosphate [cytoplasm] + 15 ADP [cytoplasm] + YGR065C [endoplasmic reticulum] | several | - | - | -
YGR065C_ERADL_sec_Sbh1p_Sss1p_Ssh1p_Cdc48p_Ubx2p_Ufd1p_Npl4p_complex: YGR065C_Survaliancecplx formation of misfoled protein_Yos9p_Hrd1p_Hrd3p | 8 Ubiquitin_for_Transfer [cytoplasm] + YGR065C_misf_G5 [endoplasmic reticulum] -> 8 Ubiquitin [cytoplasm] + YGR065C_misf_G6 [cytoplasm] | several | - | - | -
YGR065C_COPII_ERGL_sec_Sec13p_Sec31p_Sec16p_Sed4p_Sec5p_Sec17p_complex: YGR065C_COPII_common_ERGLA_Sec12p_Sar1p_Sec23p_Sec24p_Erv29p COPII formation | YGR065C_COP_coated [endoplasmic reticulum] -> YGR065C_COP_coated [cytoplasm] | several | - | - | -
YGR065C_COPII_ERGL_sec_Ypt1p_Uso1p_bug1p_Bet3p_Bet5p_Trs20p_Trs23p_Trs31p_Trs33p_complex: YGR065C_COPII_common_ERGLA_Ypt1p_Uso1p_bug1p_Bet3p_Bet5p_Trs20p_Trs23p_Trs31p_Trs33p COPII fusion | H2O [cytoplasm] + GTP [cytoplasm] + YGR065C_COP_coated [cytoplasm] -> H+ [cytoplasm] + phosphate [cytoplasm] + GDP [cytoplasm] + YGR065C [Golgi] | several | - | - | -
YGR065C_LDSV_sec_Arf1p_Sec3p_Sec5p_Sec6p_Sec8p_Sec10p_Sec15p_Exo70p_Exo84p_Sec4p_Chc1p_Clc1p_complex: YGR065C mature LDSV Arf1p Sec3p Sec5p Sec6p Sec8p Sec10p Sec15p Exo70p Exo84p Sec4p Chc1p Clc1p | H2O [cytoplasm] + GTP [cytoplasm] + YGR065C_mature [Golgi] -> H+ [cytoplasm] + phosphate [cytoplasm] + GDP [cytoplasm] + YGR065C_folding [cell envelope] | several | - | - | -
r_1119_complex_formation | YGR065C_folding [cell envelope] -> r_1119_complex [cytoplasm] | several | - | - | -
YGR096W_importing_m: Importing YGR096W into m | YGR096W_peptide [cytoplasm] -> YGR096W_peptide [mitochondrion] | several | - | - | -
YGR096W_subunit_export_m: export YGR096W subunit from m | YGR096W_subunit [mitochondrion] -> YGR096W_subunit [cytoplasm] | several | - | - | -
YGR110W_importing_m: Importing YGR110W into m | YGR110W_peptide [cytoplasm] -> YGR110W_peptide [mitochondrion] | several | - | - | -
YGR110W_subunit_export_m: export YGR110W subunit from m | YGR110W_subunit [mitochondrion] -> YGR110W_subunit [cytoplasm] | several | - | - | -
YGR121C_co_translation_TC_sec_SPC_complex: YGR121C Signal peptidase | H2O [cytoplasm] + YGR121C_translocate_3 [cytoplasm] -> YGR121C [endoplasmic reticulum] + YGR121C_sp [endoplasmic reticulum] | several | - | - | -
YGR121C_export_sp_to_c: YGR121C_export sp to cytosol | YGR121C_sp [endoplasmic reticulum] -> YGR121C_sp [cytoplasm] | several | - | - | -
YGR121C_ERADL_sec_Sbh1p_Sss1p_Ssh1p_Cdc48p_Ubx2p_Ufd1p_Npl4p_complex: YGR121C_Survaliancecplx formation of misfoled protein_Yos9p_Hrd1p_Hrd3p | 8 Ubiquitin_for_Transfer [cytoplasm] + YGR121C_misf_G5 [endoplasmic reticulum] -> 8 Ubiquitin [cytoplasm] + YGR121C_misf_G6 [cytoplasm] | several | - | - | -
YGR121C_COPII_ERGL_sec_Sec13p_Sec31p_Sec16p_Sed4p_Sec5p_Sec17p_complex: YGR121C_COPII_common_ERGLA_Sec12p_Sar1p_Sec23p_Sec24p_Erv29p COPII formation | YGR121C_COP_coated [endoplasmic reticulum] -> YGR121C_COP_coated [cytoplasm] | several | - | - | -
YGR121C_COPII_ERGL_sec_Ypt1p_Uso1p_bug1p_Bet3p_Bet5p_Trs20p_Trs23p_Trs31p_Trs33p_complex: YGR121C_COPII_common_ERGLA_Ypt1p_Uso1p_bug1p_Bet3p_Bet5p_Trs20p_Trs23p_Trs31p_Trs33p COPII fusion | H2O [cytoplasm] + GTP [cytoplasm] + YGR121C_COP_coated [cytoplasm] -> H+ [cytoplasm] + phosphate [cytoplasm] + GDP [cytoplasm] + YGR121C [Golgi] | several | - | - | -
YGR121C_LDSV_sec_Arf1p_Sec3p_Sec5p_Sec6p_Sec8p_Sec10p_Sec15p_Exo70p_Exo84p_Sec4p_Chc1p_Clc1p_complex: YGR121C mature LDSV Arf1p Sec3p Sec5p Sec6p Sec8p Sec10p Sec15p Exo70p Exo84p Sec4p Chc1p Clc1p | H2O [cytoplasm] + GTP [cytoplasm] + YGR121C_mature [Golgi] -> H+ [cytoplasm] + phosphate [cytoplasm] + GDP [cytoplasm] + YGR121C_folding [cell envelope] | several | - | - | -
r_1115_2_fwd_complex_formation | YGR121C_folding [cell envelope] -> r_1115_2_fwd_complex [cytoplasm] | several | - | - | -
r_1115_2_rvs_complex_formation | YGR121C_folding [cell envelope] -> r_1115_2_rvs_complex [cytoplasm] | several | - | - | -
YGR138C_Post_translation_PSTA_sec_BIP_NEFS_complex | 15 H2O [cytoplasm] + 15 ATP [cytoplasm] + YGR138C_translocate_3 [cytoplasm] -> 15 H+ [cytoplasm] + 15 phosphate [cytoplasm] + 15 ADP [cytoplasm] + YGR138C [endoplasmic reticulum] | several | - | - | -
YGR138C_ERADL_sec_Sbh1p_Sss1p_Ssh1p_Cdc48p_Ubx2p_Ufd1p_Npl4p_complex: YGR138C_Survaliancecplx formation of misfoled protein_Yos9p_Hrd1p_Hrd3p | 8 Ubiquitin_for_Transfer [cytoplasm] + YGR138C_misf_G5 [endoplasmic reticulum] -> 8 Ubiquitin [cytoplasm] + YGR138C_misf_G6 [cytoplasm] | several | - | - | -
YGR138C_COPII_ERGL_sec_Sec13p_Sec31p_Sec16p_Sed4p_Sec5p_Sec17p_complex: YGR138C_COPII_common_ERGLA_Sec12p_Sar1p_Sec23p_Sec24p_Erv29p COPII formation | YGR138C_COP_coated [endoplasmic reticulum] -> YGR138C_COP_coated [cytoplasm] | several | - | - | -
YGR138C_COPII_ERGL_sec_Ypt1p_Uso1p_bug1p_Bet3p_Bet5p_Trs20p_Trs23p_Trs31p_Trs33p_complex: YGR138C_COPII_common_ERGLA_Ypt1p_Uso1p_bug1p_Bet3p_Bet5p_Trs20p_Trs23p_Trs31p_Trs33p COPII fusion | H2O [cytoplasm] + GTP [cytoplasm] + YGR138C_COP_coated [cytoplasm] -> H+ [cytoplasm] + phosphate [cytoplasm] + GDP [cytoplasm] + YGR138C [Golgi] | several | - | - | -
YGR138C_LDSV_sec_Arf1p_Sec3p_Sec5p_Sec6p_Sec8p_Sec10p_Sec15p_Exo70p_Exo84p_Sec4p_Chc1p_Clc1p_complex: YGR138C mature LDSV Arf1p Sec3p Sec5p Sec6p Sec8p Sec10p Sec15p Exo70p Exo84p Sec4p Chc1p Clc1p | H2O [cytoplasm] + GTP [cytoplasm] + YGR138C_mature [Golgi] -> H+ [cytoplasm] + phosphate [cytoplasm] + GDP [cytoplasm] + YGR138C_folding [cell envelope] | several | - | - | -
r_1262_1_fwd_complex_formation | YGR138C_folding [cell envelope] -> r_1262_1_fwd_complex [cytoplasm] | several | - | - | -
r_1262_1_rvs_complex_formation | YGR138C_folding [cell envelope] -> r_1262_1_rvs_complex [cytoplasm] | several | - | - | -
r_1263_1_fwd_complex_formation | YGR138C_folding [cell envelope] -> r_1263_1_fwd_complex [cytoplasm] | several | - | - | -
r_1263_1_rvs_complex_formation | YGR138C_folding [cell envelope] -> r_1263_1_rvs_complex [cytoplasm] | several | - | - | -
YGR143W_co_translation_TC_sec_SPC_complex: YGR143W Signal peptidase | H2O [cytoplasm] + YGR143W_translocate_3 [cytoplasm] -> YGR143W [endoplasmic reticulum] + YGR143W_sp [endoplasmic reticulum] | several | - | - | -
YGR143W_export_sp_to_c: YGR143W_export sp to cytosol | YGR143W_sp [endoplasmic reticulum] -> YGR143W_sp [cytoplasm] | several | - | - | -
YGR143W_ERADL_sec_Sbh1p_Sss1p_Ssh1p_Cdc48p_Ubx2p_Ufd1p_Npl4p_complex: YGR143W_M9_Survaliancecplx formation of misfoled protein_Yos9p_Hrd1p_Hrd3p | 8 Ubiquitin_for_Transfer [cytoplasm] + YGR143W_M9_misf_G5 [endoplasmic reticulum] -> 8 Ubiquitin [cytoplasm] + YGR143W_M9_misf_G6 [cytoplasm] | several | - | - | -
YGR143W_ERAD7A_sec_Dsk2p_Rad23p_Png1p_Uba1p_complex: YGR143W M9 ERAD sec Dsk2p Rad23p Png1p Uba1p complex | YGR143W_M9_misf_G6 [cytoplasm] -> 12 N-acetyl-alpha-D-glucosamine 1-phosphate [cytoplasm] + 42 D-mannose [endoplasmic reticulum] + YGR143W_misfolding [cytoplasm] | several | - | - | -
YGR143W_COPII_ERGL_sec_Sec13p_Sec31p_Sec16p_Sed4p_Sec5p_Sec17p_complex: YGR143W_M8_COPII_common_ERGLA_Sec12p_Sar1p_Sec23p_Sec24p_Erv29p COPII formation | YGR143W_M8_COP_coated [endoplasmic reticulum] -> YGR143W_M8_COP_coated [cytoplasm] | several | - | - | -
YGR143W_COPII_ERGL_sec_Ypt1p_Uso1p_bug1p_Bet3p_Bet5p_Trs20p_Trs23p_Trs31p_Trs33p_complex: YGR143W_M8_COPII_common_ERGLA_Ypt1p_Uso1p_bug1p_Bet3p_Bet5p_Trs20p_Trs23p_Trs31p_Trs33p COPII fusion | H2O [cytoplasm] + GTP [cytoplasm] + YGR143W_M8_COP_coated [cytoplasm] -> H+ [cytoplasm] + phosphate [cytoplasm] + GDP [cytoplasm] + YGR143W_M8 [Golgi] | several | - | - | -
YGR143W_LDSV_sec_Arf1p_Sec3p_Sec5p_Sec6p_Sec8p_Sec10p_Sec15p_Exo70p_Exo84p_Sec4p_Chc1p_Clc1p_complex: YGR143W M8 GNG G4 mature LDSV Arf1p Sec3p Sec5p Sec6p Sec8p Sec10p Sec15p Exo70p Exo84p Sec4p Chc1p Clc1p | H2O [cytoplasm] + GTP [cytoplasm] + YGR143W_M8_GNG_G4_mature [Golgi] -> H+ [cytoplasm] + phosphate [cytoplasm] + GDP [cytoplasm] + YGR143W_folding [cell envelope] | several | - | - | -
r_0006_1_complex_formation | YGR143W_folding [cell envelope] -> r_0006_1_complex [cytoplasm] | several | - | - | -
YGR144W_importing_n: Importing YGR144W into n | YGR144W_peptide [cytoplasm] -> YGR144W_peptide [nucleus] | several | - | - | -
YGR144W_subunit_export_n: export YGR144W subunit from n | YGR144W_subunit [nucleus] -> YGR144W_subunit [cytoplasm] | several | - | - | -
YGR154C_importing_p: Importing YGR154C into p | YGR154C_peptide [cytoplasm] -> YGR154C_peptide [peroxisome] | several | - | - | -
YGR154C_subunit_export_p: export YGR154C subunit from p | YGR154C_subunit [peroxisome] -> YGR154C_subunit [cytoplasm] | several | - | - | -
YGR157W_Post_translation_PSTA_sec_BIP_NEFS_complex | 22 H2O [cytoplasm] + 22 ATP [cytoplasm] + YGR157W_translocate_3 [cytoplasm] -> 22 H+ [cytoplasm] + 22 phosphate [cytoplasm] + 22 ADP [cytoplasm] + YGR157W [endoplasmic reticulum] | several | - | - | -
YGR157W_ERADL_sec_Sbh1p_Sss1p_Ssh1p_Cdc48p_Ubx2p_Ufd1p_Npl4p_complex: YGR157W_Survaliancecplx formation of misfoled protein_Yos9p_Hrd1p_Hrd3p | 8 Ubiquitin_for_Transfer [cytoplasm] + YGR157W_misf_G5 [endoplasmic reticulum] -> 8 Ubiquitin [cytoplasm] + YGR157W_misf_G6 [cytoplasm] | several | - | - | -
YGR157W_COPII_ERGL_sec_Sec13p_Sec31p_Sec16p_Sed4p_Sec5p_Sec17p_complex: YGR157W_COPII_common_ERGLA_Sec12p_Sar1p_Sec23p_Sec24p_Erv29p COPII formation | YGR157W_COP_coated [endoplasmic reticulum] -> YGR157W_COP_coated [cytoplasm] | several | - | - | -
YGR157W_COPII_ERGL_sec_Ypt1p_Uso1p_bug1p_Bet3p_Bet5p_Trs20p_Trs23p_Trs31p_Trs33p_complex: YGR157W_COPII_common_ERGLA_Ypt1p_Uso1p_bug1p_Bet3p_Bet5p_Trs20p_Trs23p_Trs31p_Trs33p COPII fusion | H2O [cytoplasm] + GTP [cytoplasm] + YGR157W_COP_coated [cytoplasm] -> H+ [cytoplasm] + phosphate [cytoplasm] + GDP [cytoplasm] + YGR157W [Golgi] | several | - | - | -
YGR157W_LDSV_sec_Arf1p_Sec3p_Sec5p_Sec6p_Sec8p_Sec10p_Sec15p_Exo70p_Exo84p_Sec4p_Chc1p_Clc1p_complex: YGR157W mature LDSV Arf1p Sec3p Sec5p Sec6p Sec8p Sec10p Sec15p Exo70p Exo84p Sec4p Chc1p Clc1p | H2O [cytoplasm] + GTP [cytoplasm] + YGR157W_mature [Golgi] -> H+ [cytoplasm] + phosphate [cytoplasm] + GDP [cytoplasm] + YGR157W_folding [cell envelope] | several | - | - | -
r_2488_1_complex_formation | YGR157W_folding [cell envelope] -> r_2488_1_complex [cytoplasm] | several | - | - | -
r_2489_1_complex_formation | YGR157W_folding [cell envelope] -> r_2489_1_complex [cytoplasm] | several | - | - | -
r_2490_1_complex_formation | YGR157W_folding [cell envelope] -> r_2490_1_complex [cytoplasm] | several | - | - | -
r_2491_1_complex_formation | YGR157W_folding [cell envelope] -> r_2491_1_complex [cytoplasm] | several | - | - | -
r_2492_1_complex_formation | YGR157W_folding [cell envelope] -> r_2492_1_complex [cytoplasm] | several | - | - | -
r_2493_1_complex_formation | YGR157W_folding [cell envelope] -> r_2493_1_complex [cytoplasm] | several | - | - | -
r_2494_1_complex_formation | YGR157W_folding [cell envelope] -> r_2494_1_complex [cytoplasm] | several | - | - | -
r_2495_1_complex_formation | YGR157W_folding [cell envelope] -> r_2495_1_complex [cytoplasm] | several | - | - | -
YGR170W_Post_translation_PSTA_sec_BIP_NEFS_complex | 28 H2O [cytoplasm] + 28 ATP [cytoplasm] + YGR170W_translocate_3 [cytoplasm] -> 28 H+ [cytoplasm] + 28 phosphate [cytoplasm] + 28 ADP [cytoplasm] + YGR170W [endoplasmic reticulum] | several | - | - | -
YGR170W_ERADL_sec_Sbh1p_Sss1p_Ssh1p_Cdc48p_Ubx2p_Ufd1p_Npl4p_complex: YGR170W_Survaliancecplx formation of misfoled protein_Yos9p_Hrd1p_Hrd3p | 8 Ubiquitin_for_Transfer [cytoplasm] + YGR170W_misf_G5 [endoplasmic reticulum] -> 8 Ubiquitin [cytoplasm] + YGR170W_misf_G6 [cytoplasm] | several | - | - | -
YGR170W_COPII_ERGL_sec_Sec13p_Sec31p_Sec16p_Sed4p_Sec5p_Sec17p_complex: YGR170W_COPII_common_ERGLA_Sec12p_Sar1p_Sec23p_Sec24p_Erv29p COPII formation | YGR170W_COP_coated [endoplasmic reticulum] -> YGR170W_COP_coated [cytoplasm] | several | - | - | -
YGR170W_COPII_ERGL_sec_Ypt1p_Uso1p_bug1p_Bet3p_Bet5p_Trs20p_Trs23p_Trs31p_Trs33p_complex: YGR170W_COPII_common_ERGLA_Ypt1p_Uso1p_bug1p_Bet3p_Bet5p_Trs20p_Trs23p_Trs31p_Trs33p COPII fusion | H2O [cytoplasm] + GTP [cytoplasm] + YGR170W_COP_coated [cytoplasm] -> H+ [cytoplasm] + phosphate [cytoplasm] + GDP [cytoplasm] + YGR170W [Golgi] | several | - | - | -
YGR171C_importing_m: Importing YGR171C into m | YGR171C_peptide [cytoplasm] -> YGR171C_peptide [mitochondrion] | several | - | - | -
YGR171C_subunit_export_m: export YGR171C subunit from m | YGR171C_subunit [mitochondrion] -> YGR171C_subunit [cytoplasm] | several | - | - | -
YGR175C_Post_translation_PSTA_sec_BIP_NEFS_complex | 12 H2O [cytoplasm] + 12 ATP [cytoplasm] + YGR175C_translocate_3 [cytoplasm] -> 12 H+ [cytoplasm] + 12 phosphate [cytoplasm] + 12 ADP [cytoplasm] + YGR175C [endoplasmic reticulum] | several | - | - | -
YGR175C_ERADM_sec_Sbh1p_Sss1p_Ssh1p_Cdc48p_Ubx2p_Ufd1p_Npl4p_complex | 8 Ubiquitin_for_Transfer [cytoplasm] + YGR175C_misf_G5 [endoplasmic reticulum] -> 8 Ubiquitin [cytoplasm] + YGR175C_misf_G6 [cytoplasm] | several | - | - | -
YGR175C_COPII_ERGL_sec_Sec13p_Sec31p_Sec16p_Sed4p_Sec5p_Sec17p_complex: YGR175C_COPII_common_ERGLA_Sec12p_Sar1p_Sec23p_Sec24p_Erv29p COPII formation | YGR175C_COP_coated [endoplasmic reticulum] -> YGR175C_COP_coated [cytoplasm] | several | - | - | -
YGR175C_COPII_ERGL_sec_Ypt1p_Uso1p_bug1p_Bet3p_Bet5p_Trs20p_Trs23p_Trs31p_Trs33p_complex: YGR175C_COPII_common_ERGLA_Ypt1p_Uso1p_bug1p_Bet3p_Bet5p_Trs20p_Trs23p_Trs31p_Trs33p COPII fusion | H2O [cytoplasm] + GTP [cytoplasm] + YGR175C_COP_coated [cytoplasm] -> H+ [cytoplasm] + phosphate [cytoplasm] + GDP [cytoplasm] + YGR175C [Golgi] | several | - | - | -
YGR175C_GLER_COPI_formation_sec_Arf1p_Gea1p_Gea2p_Rer1p_Erd2p_Cop1p_Sec26p_Sec27p_Sec21p_Ret2p_Sec28p_Ret3p_complex: YGR175C mature GLER COPI formation Arf1p Gea1p Gea2p Rer1p Erd2p Cop1p Sec26p Sec27p Sec21p Ret2p Sec28p Ret3p | 2 H2O [cytoplasm] + 2 GTP [cytoplasm] + YGR175C_mature [Golgi] -> 2 H+ [cytoplasm] + 2 phosphate [cytoplasm] + 2 GDP [cytoplasm] + YGR175C_mature_COPI_G1 [cytoplasm] | several | - | - | -
YGR175C_GLER_COPI_uncoating_and_fission_sec_Rer1p_Ret2p_Cop1p_Sec27p_Sec21p_Bet1p_complex: YGR175C mature GLER COPI uncoating and fission Rer1p Ret2p Cop1p Sec27p Sec21p Bet1p | YGR175C_mature_COPI_G1 [cytoplasm] -> YGR175C_mature [endoplasmic reticulum] | several | - | - | -
YGR180C_importing_n: Importing YGR180C into n | YGR180C_peptide [cytoplasm] -> YGR180C_peptide [nucleus] | several | - | - | -
YGR180C_subunit_export_n: export YGR180C subunit from n | YGR180C_subunit [nucleus] -> YGR180C_subunit [cytoplasm] | several | - | - | -
YGR183C_importing_m: Importing YGR183C into m | YGR183C_peptide [cytoplasm] -> YGR183C_peptide [mitochondrion] | several | - | - | -
YGR183C_subunit_export_m: export YGR183C subunit from m | YGR183C_subunit [mitochondrion] -> YGR183C_subunit [cytoplasm] | several | - | - | -
YGR191W_Post_translation_PSTA_sec_BIP_NEFS_complex | 15 H2O [cytoplasm] + 15 ATP [cytoplasm] + YGR191W_translocate_3 [cytoplasm] -> 15 H+ [cytoplasm] + 15 phosphate [cytoplasm] + 15 ADP [cytoplasm] + YGR191W [endoplasmic reticulum] | several | - | - | -
YGR191W_ERADL_sec_Sbh1p_Sss1p_Ssh1p_Cdc48p_Ubx2p_Ufd1p_Npl4p_complex: YGR191W_Survaliancecplx formation of misfoled protein_Yos9p_Hrd1p_Hrd3p | 8 Ubiquitin_for_Transfer [cytoplasm] + YGR191W_misf_G5 [endoplasmic reticulum] -> 8 Ubiquitin [cytoplasm] + YGR191W_misf_G6 [cytoplasm] | several | - | - | -
YGR191W_COPII_ERGL_sec_Sec13p_Sec31p_Sec16p_Sed4p_Sec5p_Sec17p_complex: YGR191W_COPII_common_ERGLA_Sec12p_Sar1p_Sec23p_Sec24p_Erv29p COPII formation | YGR191W_COP_coated [endoplasmic reticulum] -> YGR191W_COP_coated [cytoplasm] | several | - | - | -
YGR191W_COPII_ERGL_sec_Ypt1p_Uso1p_bug1p_Bet3p_Bet5p_Trs20p_Trs23p_Trs31p_Trs33p_complex: YGR191W_COPII_common_ERGLA_Ypt1p_Uso1p_bug1p_Bet3p_Bet5p_Trs20p_Trs23p_Trs31p_Trs33p COPII fusion | H2O [cytoplasm] + GTP [cytoplasm] + YGR191W_COP_coated [cytoplasm] -> H+ [cytoplasm] + phosphate [cytoplasm] + GDP [cytoplasm] + YGR191W [Golgi] | several | - | - | -
YGR191W_LDSV_sec_Arf1p_Sec3p_Sec5p_Sec6p_Sec8p_Sec10p_Sec15p_Exo70p_Exo84p_Sec4p_Chc1p_Clc1p_complex: YGR191W mature LDSV Arf1p Sec3p Sec5p Sec6p Sec8p Sec10p Sec15p Exo70p Exo84p Sec4p Chc1p Clc1p | H2O [cytoplasm] + GTP [cytoplasm] + YGR191W_mature [Golgi] -> H+ [cytoplasm] + phosphate [cytoplasm] + GDP [cytoplasm] + YGR191W_folding [cell envelope] | several | - | - | -
r_1201_2_fwd_complex_formation | YGR191W_folding [cell envelope] -> r_1201_2_fwd_complex [cytoplasm] | several | - | - | -
r_1201_2_rvs_complex_formation | YGR191W_folding [cell envelope] -> r_1201_2_rvs_complex [cytoplasm] | several | - | - | -
r_4590_fwd_complex_formation | YGR191W_folding [cell envelope] -> r_4590_fwd_complex [cytoplasm] | several | - | - | -
r_4590_rvs_complex_formation | YGR191W_folding [cell envelope] -> r_4590_rvs_complex [cytoplasm] | several | - | - | -
r_4592_1_fwd_complex_formation | YGR191W_folding [cell envelope] -> r_4592_1_fwd_complex [cytoplasm] | several | - | - | -
r_4592_1_rvs_complex_formation | YGR191W_folding [cell envelope] -> r_4592_1_rvs_complex [cytoplasm] | several | - | - | -
YGR193C_importing_m: Importing YGR193C into m | YGR193C_peptide [cytoplasm] -> YGR193C_peptide [mitochondrion] | several | - | - | -
YGR193C_subunit_export_m: export YGR193C subunit from m | YGR193C_subunit [mitochondrion] -> YGR193C_subunit [cytoplasm] | several | - | - | -
YGR208W_importing_n: Importing YGR208W into n | YGR208W_peptide [cytoplasm] -> YGR208W_peptide [nucleus] | several | - | - | -
YGR208W_subunit_export_n: export YGR208W subunit from n | YGR208W_subunit [nucleus] -> YGR208W_subunit [cytoplasm] | several | - | - | -
YGR209C_Post_translation_PSTA_sec_BIP_NEFS_complex | 3 H2O [cytoplasm] + 3 ATP [cytoplasm] + YGR209C_translocate_3 [cytoplasm] -> 3 H+ [cytoplasm] + 3 phosphate [cytoplasm] + 3 ADP [cytoplasm] + YGR209C [endoplasmic reticulum] | several | - | - | -
YGR209C_ERADL_sec_Sbh1p_Sss1p_Ssh1p_Cdc48p_Ubx2p_Ufd1p_Npl4p_complex: YGR209C_DSB_Survaliancecplx formation of misfoled protein_Yos9p_Hrd1p_Hrd3p | 8 Ubiquitin_for_Transfer [cytoplasm] + YGR209C_DSB_misf_G5 [endoplasmic reticulum] -> 8 Ubiquitin [cytoplasm] + YGR209C_DSB_misf_G6 [cytoplasm] | several | - | - | -
YGR209C_COPII_ERGL_sec_Sec13p_Sec31p_Sec16p_Sed4p_Sec5p_Sec17p_complex: YGR209C_DSB_COPII_common_ERGLA_Sec12p_Sar1p_Sec23p_Sec24p_Erv29p COPII formation | YGR209C_DSB_COP_coated [endoplasmic reticulum] -> YGR209C_DSB_COP_coated [cytoplasm] | several | - | - | -
YGR209C_COPII_ERGL_sec_Ypt1p_Uso1p_bug1p_Bet3p_Bet5p_Trs20p_Trs23p_Trs31p_Trs33p_complex: YGR209C_DSB_COPII_common_ERGLA_Ypt1p_Uso1p_bug1p_Bet3p_Bet5p_Trs20p_Trs23p_Trs31p_Trs33p COPII fusion | H2O [cytoplasm] + GTP [cytoplasm] + YGR209C_DSB_COP_coated [cytoplasm] -> H+ [cytoplasm] + phosphate [cytoplasm] + GDP [cytoplasm] + YGR209C_DSB [Golgi] | several | - | - | -
YGR209C_transportFromGolgiToOthercompartment: YGR209C DSB mature transportFromGolgiToOthercompartment | YGR209C_DSB_mature [Golgi] -> YGR209C_folding [Golgi membrane] | several | - | - | -
r_0552_1_complex_formation | 2 YGR209C_folding [Golgi membrane] + 2 YLR109W_folding [cytoplasm] -> r_0552_1_complex [cytoplasm] | several | - | - | -
r_0883_1_complex_formation | 2 YGR209C_folding [Golgi membrane] + 2 YPR167C_folding [cytoplasm] -> r_0883_1_complex [cytoplasm] | several | - | - | -
r_0970_complex_formation | 2 YGR209C_folding [Golgi membrane] -> r_0970_complex [cytoplasm] | several | - | - | -
r_0971_complex_formation | 2 YGR209C_folding [Golgi membrane] -> r_0971_complex [cytoplasm] | several | - | - | -
r_0972_complex_formation | 2 YGR209C_folding [Golgi membrane] -> r_0972_complex [cytoplasm] | several | - | - | -
r_0973_complex_formation | 2 YGR209C_folding [Golgi membrane] -> r_0973_complex [cytoplasm] | several | - | - | -
r_1037_1_complex_formation | 2 YGR209C_folding [Golgi membrane] + YIL010W_folding [nucleus] -> r_1037_1_complex [cytoplasm] | several | - | - | -
YGR216C_Post_translation_PSTB_sec_Get1_Get2_complex | YGR216C_translocate_2 [cytoplasm] -> YGR216C [endoplasmic reticulum] | several | - | - | -
YGR216C_GPIRII_sec_Bst1p_complex: YGR216C_GPI_removes the acyl chain from the inositol_Bst1p | YGR216C_GPI_G1 [endoplasmic reticulum] -> palmitate [endoplasmic reticulum membrane] + YGR216C_GPI_G2 [endoplasmic reticulum] | several | - | - | -
YGR216C_ERADC_sec_Sbh1p_Sss1p_Ssh1p_Cdc48p_Ubx2p_Ufd1p_Npl4p_complex: YGR216C_GPI_G6_Survaliancecplx formation of misfoled protein_Yos9p_Hrd1p_Hrd3p | 8 Ubiquitin_for_Transfer [cytoplasm] + YGR216C_GPI_G6_misf_G5 [endoplasmic reticulum] -> 8 Ubiquitin [cytoplasm] + YGR216C_GPI_G6_misf_G6 [cytoplasm] | several | - | - | -
YGR216C_COPII_ERGL_sec_Sec13p_Sec31p_Sec16p_Sed4p_Sec5p_Sec17p_complex: YGR216C_GPI_G6_COPII_GPI_ERGLB_Sec13p_Sec31p_Sec16p_Sed4p_Sec5p_Sec17p COPII formation | YGR216C_GPI_G6_GPI_G1_COP [endoplasmic reticulum] -> YGR216C_GPI_G6_GPI_G2_COP [cytoplasm] | several | - | - | -
YGR216C_COPII_ERGL_sec_Ypt1p_Uso1p_bug1p_Bet3p_Bet5p_Trs20p_Trs23p_Trs31p_Trs33p_complex: YGR216C_GPI_G6_COPII_GPI_ERGLB_Ypt1p_Uso1p_bug1p_Bet3p_Bet5p_Trs20p_Trs23p_Trs31p_Trs33p COPII fusion | H2O [cytoplasm] + GTP [cytoplasm] + YGR216C_GPI_G6_GPI_G2_COP [cytoplasm] -> H+ [cytoplasm] + phosphate [cytoplasm] + GDP [cytoplasm] + YGR216C_GPI_G6 [Golgi] | several | - | - | -
YGR216C_transportFromGolgiToOthercompartment: YGR216C GPI G6 mature transportFromGolgiToOthercompartment | YGR216C_GPI_G6_mature [Golgi] -> YGR216C_folding [cytoplasm] | several | - | - | -
YGR227W_Post_translation_PSTA_sec_BIP_NEFS_complex | 13 H2O [cytoplasm] + 13 ATP [cytoplasm] + YGR227W_translocate_3 [cytoplasm] -> 13 H+ [cytoplasm] + 13 phosphate [cytoplasm] + 13 ADP [cytoplasm] + YGR227W [endoplasmic reticulum] | several | - | - | -
YGR227W_ERADM_sec_Sbh1p_Sss1p_Ssh1p_Cdc48p_Ubx2p_Ufd1p_Npl4p_complex: YGR227W M9 ERADM sec Sbh1p Sss1p Ssh1p Cdc48p Ubx2p Ufd1p Npl4p complex | 8 Ubiquitin_for_Transfer [cytoplasm] + YGR227W_M9_misf_G5 [endoplasmic reticulum] -> 8 Ubiquitin [cytoplasm] + YGR227W_M9_misf_G6 [cytoplasm] | several | - | - | -
YGR227W_ERAD7A_sec_Dsk2p_Rad23p_Png1p_Uba1p_complex: YGR227W M9 ERAD sec Dsk2p Rad23p Png1p Uba1p complex | YGR227W_M9_misf_G6 [cytoplasm] -> 6 N-acetyl-alpha-D-glucosamine 1-phosphate [cytoplasm] + 21 D-mannose [endoplasmic reticulum] + YGR227W_misfolding [cytoplasm] | several | - | - | -
YGR227W_COPII_ERGL_sec_Sec13p_Sec31p_Sec16p_Sed4p_Sec5p_Sec17p_complex: YGR227W_M8_COPII_common_ERGLA_Sec12p_Sar1p_Sec23p_Sec24p_Erv29p COPII formation | YGR227W_M8_COP_coated [endoplasmic reticulum] -> YGR227W_M8_COP_coated [cytoplasm] | several | - | - | -
YGR227W_COPII_ERGL_sec_Ypt1p_Uso1p_bug1p_Bet3p_Bet5p_Trs20p_Trs23p_Trs31p_Trs33p_complex: YGR227W_M8_COPII_common_ERGLA_Ypt1p_Uso1p_bug1p_Bet3p_Bet5p_Trs20p_Trs23p_Trs31p_Trs33p COPII fusion | H2O [cytoplasm] + GTP [cytoplasm] + YGR227W_M8_COP_coated [cytoplasm] -> H+ [cytoplasm] + phosphate [cytoplasm] + GDP [cytoplasm] + YGR227W_M8 [Golgi] | several | - | - | -
YGR227W_GLER_COPI_formation_sec_Arf1p_Gea1p_Gea2p_Rer1p_Erd2p_Cop1p_Sec26p_Sec27p_Sec21p_Ret2p_Sec28p_Ret3p_complex: YGR227W M8 GNG G4 mature GLER COPI formation Arf1p Gea1p Gea2p Rer1p Erd2p Cop1p Sec26p Sec27p Sec21p Ret2p Sec28p Ret3p | 2 H2O [cytoplasm] + 2 GTP [cytoplasm] + YGR227W_M8_GNG_G4_mature [Golgi] -> 2 H+ [cytoplasm] + 2 phosphate [cytoplasm] + 2 GDP [cytoplasm] + YGR227W_M8_GNG_G4_mature_COPI_G1 [cytoplasm] | several | - | - | -
YGR227W_GLER_COPI_uncoating_and_fission_sec_Rer1p_Ret2p_Cop1p_Sec27p_Sec21p_Bet1p_complex: YGR227W M8 GNG G4 mature GLER COPI uncoating and fission Rer1p Ret2p Cop1p Sec27p Sec21p Bet1p | YGR227W_M8_GNG_G4_mature_COPI_G1 [cytoplasm] -> YGR227W_mature [endoplasmic reticulum] | several | - | - | -
YGR227W_GLER3_Final_demand: YGR227W_M8_GNG_G4_mature_GLER3_final demand | YGR227W_mature [endoplasmic reticulum] -> YGR227W_folding [endoplasmic reticulum membrane] | several | - | - | -
r_4253_fwd_complex_formation | YGR227W_folding [endoplasmic reticulum membrane] -> r_4253_fwd_complex [cytoplasm] | several | - | - | -
r_4253_rvs_complex_formation | YGR227W_folding [endoplasmic reticulum membrane] -> r_4253_rvs_complex [cytoplasm] | several | - | - | -
r_4690_complex_formation | YGR227W_folding [endoplasmic reticulum membrane] -> r_4690_complex [cytoplasm] | several | - | - | -
YGR243W_importing_m: Importing YGR243W into m | YGR243W_peptide [cytoplasm] -> YGR243W_peptide [mitochondrion] | several | - | - | -
YGR243W_subunit_export_m: export YGR243W subunit from m | YGR243W_subunit [mitochondrion] -> YGR243W_subunit [cytoplasm] | several | - | - | -
YGR244C_importing_m: Importing YGR244C into m | YGR244C_peptide [cytoplasm] -> YGR244C_peptide [mitochondrion] | several | - | - | -
YGR244C_subunit_export_m: export YGR244C subunit from m | YGR244C_subunit [mitochondrion] -> YGR244C_subunit [cytoplasm] | several | - | - | -
YGR247W_Post_translation_PSTA_sec_BIP_NEFS_complex | 6 H2O [cytoplasm] + 6 ATP [cytoplasm] + YGR247W_translocate_3 [cytoplasm] -> 6 H+ [cytoplasm] + 6 phosphate [cytoplasm] + 6 ADP [cytoplasm] + YGR247W [endoplasmic reticulum] | several | - | - | -
YGR247W_ERADL_sec_Sbh1p_Sss1p_Ssh1p_Cdc48p_Ubx2p_Ufd1p_Npl4p_complex: YGR247W_Survaliancecplx formation of misfoled protein_Yos9p_Hrd1p_Hrd3p | 8 Ubiquitin_for_Transfer [cytoplasm] + YGR247W_misf_G5 [endoplasmic reticulum] -> 8 Ubiquitin [cytoplasm] + YGR247W_misf_G6 [cytoplasm] | several | - | - | -
YGR247W_COPII_ERGL_sec_Sec13p_Sec31p_Sec16p_Sed4p_Sec5p_Sec17p_complex: YGR247W_COPII_common_ERGLA_Sec12p_Sar1p_Sec23p_Sec24p_Erv29p COPII formation | YGR247W_COP_coated [endoplasmic reticulum] -> YGR247W_COP_coated [cytoplasm] | several | - | - | -
YGR247W_COPII_ERGL_sec_Ypt1p_Uso1p_bug1p_Bet3p_Bet5p_Trs20p_Trs23p_Trs31p_Trs33p_complex: YGR247W_COPII_common_ERGLA_Ypt1p_Uso1p_bug1p_Bet3p_Bet5p_Trs20p_Trs23p_Trs31p_Trs33p COPII fusion | H2O [cytoplasm] + GTP [cytoplasm] + YGR247W_COP_coated [cytoplasm] -> H+ [cytoplasm] + phosphate [cytoplasm] + GDP [cytoplasm] + YGR247W [Golgi] | several | - | - | -
YGR255C_importing_m: Importing YGR255C into m | YGR255C_peptide [cytoplasm] -> YGR255C_peptide [mitochondrion] | several | - | - | -
YGR255C_subunit_export_m: export YGR255C subunit from m | YGR255C_subunit [mitochondrion] -> YGR255C_subunit [cytoplasm] | several | - | - | -
YGR260W_Post_translation_PSTA_sec_BIP_NEFS_complex | 13 H2O [cytoplasm] + 13 ATP [cytoplasm] + YGR260W_translocate_3 [cytoplasm] -> 13 H+ [cytoplasm] + 13 phosphate [cytoplasm] + 13 ADP [cytoplasm] + YGR260W [endoplasmic reticulum] | several | - | - | -
YGR260W_ERADL_sec_Sbh1p_Sss1p_Ssh1p_Cdc48p_Ubx2p_Ufd1p_Npl4p_complex: YGR260W_Survaliancecplx formation of misfoled protein_Yos9p_Hrd1p_Hrd3p | 8 Ubiquitin_for_Transfer [cytoplasm] + YGR260W_misf_G5 [endoplasmic reticulum] -> 8 Ubiquitin [cytoplasm] + YGR260W_misf_G6 [cytoplasm] | several | - | - | -
YGR260W_COPII_ERGL_sec_Sec13p_Sec31p_Sec16p_Sed4p_Sec5p_Sec17p_complex: YGR260W_COPII_common_ERGLA_Sec12p_Sar1p_Sec23p_Sec24p_Erv29p COPII formation | YGR260W_COP_coated [endoplasmic reticulum] -> YGR260W_COP_coated [cytoplasm] | several | - | - | -
YGR260W_COPII_ERGL_sec_Ypt1p_Uso1p_bug1p_Bet3p_Bet5p_Trs20p_Trs23p_Trs31p_Trs33p_complex: YGR260W_COPII_common_ERGLA_Ypt1p_Uso1p_bug1p_Bet3p_Bet5p_Trs20p_Trs23p_Trs31p_Trs33p COPII fusion | H2O [cytoplasm] + GTP [cytoplasm] + YGR260W_COP_coated [cytoplasm] -> H+ [cytoplasm] + phosphate [cytoplasm] + GDP [cytoplasm] + YGR260W [Golgi] | several | - | - | -